Lactobacillus panis DSM 6035 (Tjmoutinho/Lactobacillus): Reactions with no subsystem (part 2 of 2)
Organism: Limosilactobacillus panis DSM 6035
327 reactions and 215 genes.

reaction | equation | compartment | EC | gene rule | PMID
14-methyl-trans-hexa-dec-2-enoyl-ACP:NAD+ oxidoreductase (A-specific) | NADH + H+ + 14-methyl-trans-hexa-dec-2-enoyl-ACP => NAD + 14-methyl-hexa-decanoyl-ACP | cytosol | 1.3.1.0 | 1423782_._4_._peg_._1974 | -
DNA replication | => DNA replication | cytosol | - | (1423782_._4_._peg_._1154 or 1423782_._4_._peg_._121) and 1423782_._4_._peg_._1031 and 1423782_._4_._peg_._1153 and 1423782_._4_._peg_._1157 and 1423782_._4_._peg_._1172 and 1423782_._4_._peg_._1181 and 1423782_._4_._peg_._1182 and 1423782_._4_._peg_._1189 and 1423782_._4_._peg_._1405 and 1423782_._4_._peg_._1411 and 1423782_._4_._peg_._1637 and 1423782_._4_._peg_._1897 and 1423782_._4_._peg_._1898 and 1423782_._4_._peg_._1901 and 1423782_._4_._peg_._1902 and 1423782_._4_._peg_._1904 and 1423782_._4_._peg_._1928 and 1423782_._4_._peg_._774 and 1423782_._4_._peg_._789 | -
ATP:guanidinoethyyl-methyl-phosphate phosphotransferase | ATP + Guanidinoethyl methyl phosphate <=> ADP + H+ + N'-Phosphoguanidinoethyl methyl phosphate | cytosol | 2.7.3.7 | 1423782_._4_._peg_._1400 | -
O-Succinylbenzoyl-CoA 1,4-dihydroxy-2-naphthoate-lyase | Succinylbenzoyl-CoA => CoA + 1-4-Dihydroxy-2-naphthoate | cytosol | 4.1.3.36 | 1423782_._4_._peg_._909 | -
ATP:D-ribose-5-phosphate 1-phosphotransferase | ATP + H+ + ribose-5-phosphate <=> ADP + Ribose 1,5-bisphosphate | cytosol | 2.7.1.18 | 1423782_._4_._peg_._588 | -
isopentadecanoyl-lipoteichoic acid synthesis (n=24), linked, glucose substituted | 24 UDP-glucose + Isopentadecanoyllipoteichoic acid (n=24), linked, unsubstituted <=> 24 UDP + Isopentadecanoyllipoteichoic acid (n=24), linked, glucose substituted | cytosol | 2.4.1.52 | 1423782_._4_._peg_._1813 or 1423782_._4_._peg_._1814 or 1423782_._4_._peg_._755 or 1423782_._4_._peg_._756 | -
rxn03463 | CMP-N-acetylneuraminate + GT1a <=> CMP + H+ + GQ1 | cytosol | 2.4.99.8 | 1423782_._4_._peg_._797 | -
Acylneuraminyl hydrolase | Neu5Ac + GT1b <=> H2O + GQ1 | cytosol | 3.2.1.18 | 1423782_._4_._peg_._968 | -
Lactose galactohydrolase | H2O + LACT <=> D-Glucose + Galactose | cytosol | 3.2.1.108, 3.2.1.23 | 1423782_._4_._peg_._1254 or (1423782_._4_._peg_._1729 or 1423782_._4_._peg_._867) or 1423782_._4_._peg_._1253 or (1423782_._4_._peg_._1729 or 1423782_._4_._peg_._867) | -
Maltodextrin glucosidase (maltopentaose) | H2O + Maltopentaose <=> D-Glucose + Maltotetraose | cytosol | - | 1423782_._4_._peg_._1145 | -
Maltodextrin glucosidase (maltohexaose) | H2O + Maltohexaose <=> D-Glucose + Maltopentaose | cytosol | - | 1423782_._4_._peg_._1145 | -
Maltodextrin glucosidase (maltotetraose) | H2O + Maltotetraose <=> D-Glucose + Amylotriose | cytosol | - | 1423782_._4_._peg_._1145 | -
D-glucose aldose-ketose-isomerase | D-Glucose <=> D-Fructose | cytosol | 5.3.1.5 | 1423782_._4_._peg_._972 or (1423782_._4_._peg_._1461 or 1423782_._4_._peg_._33) | -
ATP:D-fructose 6-phosphotransferase | ATP + D-Fructose <=> ADP + H+ + D-fructose-6-phosphate | cytosol | 2.7.1.1, 2.7.1.4 | 1423782_._4_._peg_._32 | -
ITP:D-fructose-6-phosphate 1-phosphotransferase | ITP + D-fructose-6-phosphate <=> H+ + IDP + D-fructose-1,6-bisphosphate | cytosol | 2.7.1.11 | 1423782_._4_._peg_._1612 or 1423782_._4_._peg_._838 | -
UTP:D-fructose-6-phosphate 1-phosphotransferase | UTP + D-fructose-6-phosphate <=> UDP + H+ + D-fructose-1,6-bisphosphate | cytosol | 2.7.1.11 | 1423782_._4_._peg_._1612 or 1423782_._4_._peg_._838 | -
ADP:D-fructose-6-phosphate 1-phosphotransferase | ADP + D-fructose-6-phosphate <=> AMP + 2 H+ + D-fructose-1,6-bisphosphate | cytosol | 2.7.1.146 | 1423782_._4_._peg_._1335 | -
CTP:D-fructose-6-phosphate 1-phosphotransferase | CTP + D-fructose-6-phosphate <=> H+ + CDP + D-fructose-1,6-bisphosphate | cytosol | 2.7.1.11 | 1423782_._4_._peg_._1612 or 1423782_._4_._peg_._838 | -
D-mannose-6-phosphate aldose-ketose-isomerase | D-mannose-6-phosphate <=> D-fructose-6-phosphate | cytosol | 5.3.1.8 | 1423782_._4_._peg_._1835 | -
D-glucose-6-phosphate aldose-ketose-isomerase | D-glucose-6-phosphate <=> D-fructose-6-phosphate | cytosol | 5.3.1.9 | 1423782_._4_._peg_._1461 or 1423782_._4_._peg_._33 | -
Maltodextrin glucosidase (maltoheptaose) | H2O + Maltoheptaose <=> D-Glucose + Maltohexaose | cytosol | - | 1423782_._4_._peg_._1145 | -
beta-glucosidase (methyl-alpha-D-glucoside) | H2O + alpha-Methyl-D-glucoside <=> D-Glucose + Methanol | cytosol | 3.2.1.21 | 1423782_._4_._peg_._968 | -
beta-glucosidase | H2O + beta-Methylglucoside <=> D-Glucose + Methanol | cytosol | 3.2.1.21 | 1423782_._4_._peg_._968 | -
Gal-beta1->3GalNAc-beta1->4Gal-beta1->4Glc-beta1->1'Cer galactohydrolase | H2O + GA1 <=> Galactose + GA2 | cytosol | 3.2.1.23 | 1423782_._4_._peg_._1729 or 1423782_._4_._peg_._867 | -
rxn06752 | H2O + GM2 <=> Neu5Ac + GA2 | cytosol | 3.2.1.18 | 1423782_._4_._peg_._968 | -
rxn06394 | Neu5Ac + LacCer <=> H2O + GM3 | cytosol | 3.2.1.18 | 1423782_._4_._peg_._968 | -
rxn03467 | H2O + GT1b <=> Neu5Ac + GD1b | cytosol | 3.2.1.18 | 1423782_._4_._peg_._968 | -
rxn06760 | Neu5Ac + GM1 <=> H2O + GD1a | cytosol | 3.2.1.18 | 1423782_._4_._peg_._968 | -
rxn03185 | CMP-N-acetylneuraminate + GD1a <=> CMP + H+ + GT1b | cytosol | 2.4.99.8 | 1423782_._4_._peg_._797 | -
rxn06759 | CMP-N-acetylneuraminate + GM1 <=> CMP + H+ + GD1b | cytosol | 2.4.99.8 | 1423782_._4_._peg_._797 | -
ATP:nucleoside-phosphate phosphotransferase | ATP + Nucleoside phosphate <=> ADP + NDP | cytosol | 2.7.4.4 | 1423782_._4_._peg_._456 or 1423782_._4_._peg_._792 | -
myristoyl-lipoteichoic acid synthesis (n=24), unlinked, D-alanine substituted | 24 ATP + 24 D-Alanine + Myristoyllipoteichoic acid (n=24), linked, unsubstituted => 24 PPi + 24 AMP + 50 H+ + Myristoyllipoteichoic acid (n=24), linked, D-alanine substituted | cytosol | - | 1423782_._4_._peg_._509 or 1423782_._4_._peg_._653 | -
diacylglycerol kinase (n-C14:1) | ATP + 1,2-Diacyl-sn-glycerol ditetradec-7-enoyl <=> ADP + 1,2-ditetradec-7-enoyl-sn-glycerol 3-phosphate | cytosol | 2.7.1.107 | 1423782_._4_._peg_._1201 | -
CDP-diacylglycerol synthetase (n-C14:1) | CTP + 1,2-ditetradec-7-enoyl-sn-glycerol 3-phosphate <=> PPi + H+ + CDP-1,2-ditetradec-7-enoylglycerol | cytosol | 2.7.7.41 | 1423782_._4_._peg_._1066 | -
NADH dehydrogenase (menaquinone-8 & 0 protons) | NADH + H+ + Menaquinone 8 => NAD + Menaquinol 8 | cytosol | 1.6.5.3 | 1423782_._4_._peg_._1422 | -
quinone reductase | NADH + H+ + 2-Demethylmenaquinone 8 <=> NAD + 2-Demethylmenaquinol 8 | cytosol | 1.6.5.2, 1.6.5.3 | 1423782_._4_._peg_._1422 | -
rxn02687 | NAD + (R)-Mandelate <=> NADH + H+ + Benzoylformate | cytosol | 1.1.1.379, 1.2.1.- | 1423782_._4_._peg_._448 | -
ATP:sedoheptulose 1-phosphotransferase | ATP + Volemulose <=> ADP + Sedoheptulose 1-phosphate | cytosol | 2.7.1.3 | 1423782_._4_._peg_._551 | -
reduced-riboflavin:NAD+ oxidoreductase | NADH + 2 H+ + Riboflavin <=> NAD + Reduced riboflavin | cytosol | 1.5.1.30, 1.5.1.41 | 1423782_._4_._peg_._800 or 1423782_._4_._peg_._997 | -
2-Acetolactate carboxy-lyase | H+ + ALCTT => CO2 + ACTN | cytosol | 4.1.1.5 | 1423782_._4_._peg_._402 | -
NAD kinase (dTTP) | NAD + TTP <=> NADP + H+ + dTDP | cytosol | 2.7.1.23 | 1423782_._4_._peg_._1490 | -
methionyl aminopeptidase | H2O + gly-pro-L => Glycine + L-Proline | cytosol | - | 1423782_._4_._peg_._1551 or 1423782_._4_._peg_._805 | -
lactate oxidation | L-Lactate + Ubiquinone-8 => Pyruvate + Ubiquinol-8 | cytosol | 1.1.2.3 | 1423782_._4_._peg_._1228 or 1423782_._4_._peg_._1559 or 1423782_._4_._peg_._1825 or 1423782_._4_._peg_._398 or 1423782_._4_._peg_._622 or 1423782_._4_._peg_._94 | -
2-Acetolactate pyruvate-lyase (carboxylating) | TPP + ALCTT <=> Pyruvate + 2-Hydroxyethyl-ThPP | cytosol | 2.2.1.6 | 1423782_._4_._peg_._401 | -
isopentadecanoyl-Diacylglycerol kinase | ATP + 1,2-Diisopentadecanoyl-sn-glycerol <=> ADP + 1,2-diisopentadecanoyl-sn-glycerol 3-phosphate | cytosol | 2.7.1.107 | 1423782_._4_._peg_._1201 | -
isopentadecanoyl-phosphatidate cytidylyltransferase | CTP + 1,2-diisopentadecanoyl-sn-glycerol 3-phosphate <=> PPi + H+ + CDP-1,2-diisopentadecanoylglycerol | cytosol | 2.7.7.41 | 1423782_._4_._peg_._1066 | -
Biuret amidohydrolase | H2O + H+ + Biuret <=> CO2 + NH3 + Urea | cytosol | 3.5.1.84 | 1423782_._4_._peg_._1014 or 1423782_._4_._peg_._1260 | -
diacylglycerol kinase (n-C18:1) | ATP + 1,2-Diacyl-sn-glycerol dioctadec-11-enoyl <=> ADP + 1,2-dioctadec-11-enoyl-sn-glycerol 3-phosphate | cytosol | 2.7.1.107 | 1423782_._4_._peg_._1201 | -
CDP-diacylglycerol synthetase (n-C18:1) | CTP + 1,2-dioctadec-11-enoyl-sn-glycerol 3-phosphate <=> PPi + H+ + CDP-1,2-dioctadec-11-enoylglycerol | cytosol | 2.7.7.41 | 1423782_._4_._peg_._1066 | -
diacylglycerol kinase (n-C16:0) | ATP + 1,2-Diacyl-sn-glycerol dihexadecanoyl <=> ADP + 1,2-dihexadecanoyl-sn-glycerol 3-phosphate | cytosol | 2.7.1.107 | 1423782_._4_._peg_._1201 | -
CDP-diacylglycerol synthetase (n-C16:0) | CTP + 1,2-dihexadecanoyl-sn-glycerol 3-phosphate <=> PPi + H+ + CDP-1,2-dihexadecanoylglycerol | cytosol | 2.7.7.41 | 1423782_._4_._peg_._1066 | -
isopentadecanoyl-lipoteichoic acid synthesis (n=24), unlinked, D-alanine substituted | 24 ATP + 24 D-Alanine + Isopentadecanoyllipoteichoic acid (n=24), linked, unsubstituted => 24 PPi + 24 AMP + 48 H+ + Isopentadecanoyllipoteichoic acid (n=24), linked, D-alanine substituted | cytosol | - | 1423782_._4_._peg_._509 or 1423782_._4_._peg_._653 | -
14-methyl-trans-pentadec-2-enoyl-ACP:NAD+ oxidoreductase (A-specific) | NADH + H+ + 14-methyl-trans-pentadec-2-enoyl-ACP => NAD + 14-methyl-pentadecanoyl-ACP | cytosol | 1.3.1.0 | 1423782_._4_._peg_._1974 | -
Undecaprenyl-diphospho-N-acetylmuramoyl-(N-acetylglucosamine)- | ATP + NH3 + Undecaprenyl-diphospho-N-acetylmuramoyl-(N-acetylglucosamine)-L-alanyl-D-glutamyl-L-lysyl-D-alanyl-D-alanine => ADP + Phosphate + H+ + Undecaprenyl-diphospho-N-acetylmuramoyl-(N-acetylglucosamine)-L-alanyl-D-glutaminyl-L-lysyl-D-alanyl-D-alanine | cytosol | 6.3.1.2 | 1423782_._4_._peg_._1284 | -
10-methyl-trans-undec-2-enoyl-ACP:NAD+ oxidoreductase (A-specific) | NADH + H+ + 10-methyl-trans-undec-2-enoyl-ACP => NAD + 10-methyl-undecanoyl-ACP | cytosol | 1.3.1.0 | 1423782_._4_._peg_._1974 | -
10-methyl-undecanoyl-ACP:malonyl-[acyl-carrier-protein] C-acyltransferase (decarboxylating) | Malonyl-acyl-carrierprotein- + 10-methyl-undecanoyl-ACP => CO2 + ACP + 12-methyl-3-oxo-tridecanoyl-ACP | cytosol | 2.3.1.0 | 1423782_._4_._peg_._1964 and 1423782_._4_._peg_._1968 | -
6-methyl-trans-hept-2-enoyl-ACP:NAD+ oxidoreductase (A-specific) | NADH + H+ + 6-methyl-trans-hept-2-enoyl-ACP => NAD + 6-methyl-heptanoyl-ACP | cytosol | 1.3.1.0 | 1423782_._4_._peg_._1974 | -
6-methyl-heptanoyl-ACP:malonyl-[acyl-carrier-protein] C-acyltransferase (decarboxylating) | Malonyl-acyl-carrierprotein- + 6-methyl-heptanoyl-ACP => CO2 + ACP + 8-methyl-3-oxo-nonanoyl-ACP | cytosol | 2.3.1.0 | 1423782_._4_._peg_._1964 and 1423782_._4_._peg_._1968 | -
guanylate kinase (GMP:dATP) | H+ + dATP + GMP <=> GDP + dADP | cytosol | - | 1423782_._4_._peg_._456 or 1423782_._4_._peg_._792 | -
rxn03282 | NAD + 5beta-Cholestane-3alpha,7alpha,26-triol <=> NADH + H+ + 3alpha,7alpha-Dihydroxy-5beta-cholestan-26-al | cytosol | 1.1.1.1 | 1423782_._4_._peg_._1416 or 1423782_._4_._peg_._342 or 1423782_._4_._peg_._644 or 1423782_._4_._peg_._739 or 1423782_._4_._peg_._87 or 1423782_._4_._peg_._893 | -
Isomaltose 6-alpha-D-glucanohydrolase | H2O + Brachiose => 2 D-Glucose | cytosol | 3.2.1.10 | 1423782_._4_._peg_._1145 | -
RNA transcription | => RNA transcription | cytosol | - | 1423782_._4_._peg_._1073 and 1423782_._4_._peg_._1195 and 1423782_._4_._peg_._1649 and 1423782_._4_._peg_._1895 and 1423782_._4_._peg_._337 and 1423782_._4_._peg_._338 and 1423782_._4_._peg_._55 and 1423782_._4_._peg_._56 and 1423782_._4_._peg_._775 | -
Lysophospholipase L1 (2-acylglycerophosphotidate, n-C14:1) (periplasm) | H2O + 1-tetradec-7-enoyl-sn-glycerol 3-phosphate => 2 H+ + Glycerol-3-phosphate + tetradecenoate | cytosol | 3.1.1.5 | 1423782_._4_._peg_._451 | -
N-Methylhexanamide amidohydrolase | H2O + N-Methylhexanamide <=> Methanamine + Hexanoate | cytosol | 3.5.1.39 | 1423782_._4_._peg_._292 | -
alpha-D-Hexose 1-phosphate 1,6-phosphomutase | alpha-D-Hexose 1-phosphate <=> alpha-D-Hexose 6-phosphate | cytosol | 5.4.2.2 | 1423782_._4_._peg_._1868 | -
Acetyl-CoA:maltose O-acetyltransferase | Acetyl-CoA + Maltose => CoA + Acetyl-maltose | cytosol | 2.3.1.79 | 1423782_._4_._peg_._321 | -
isotetradecanoyl-lipoteichoic acid synthesis (n=24), unlinked, D-alanine substituted | 24 ATP + 24 D-Alanine + Isotetradecanoyllipoteichoic acid (n=24), linked, unsubstituted => 24 PPi + 24 AMP + 48 H+ + Isotetradecanoyllipoteichoic acid (n=24), linked, D-alanine substituted | cytosol | - | 1423782_._4_._peg_._509 or 1423782_._4_._peg_._653 | -
aminopeptidase | H2O + Ala-Leu => L-Alanine + L-Leucine | cytosol | 3.4.13.18 | 1423782_._4_._peg_._1551 or 1423782_._4_._peg_._805 | -
Secondary_alcohol:NAD+ oxidoreductase | NAD + Secondary alcohol <=> NADH + H+ + Ketone | cytosol | 1.1.1.1 | 1423782_._4_._peg_._1416 or 1423782_._4_._peg_._342 or 1423782_._4_._peg_._644 or 1423782_._4_._peg_._739 or 1423782_._4_._peg_._87 or 1423782_._4_._peg_._893 | -
myristoyl-lipoteichoic acid synthesis (n=24), linked, glucose substituted | 24 UDP-glucose + Myristoyllipoteichoic acid (n=24), linked, unsubstituted <=> 24 UDP + Myristoyllipoteichoic acid (n=24), linked, glucose substituted | cytosol | 2.4.1.52 | 1423782_._4_._peg_._1813 or 1423782_._4_._peg_._1814 or 1423782_._4_._peg_._755 or 1423782_._4_._peg_._756 | -
Protein biosynthesis | => Protein biosynthesis | cytosol | - | (1423782_._4_._peg_._1275 or 1423782_._4_._peg_._1445) and (1423782_._4_._peg_._1287 or 1423782_._4_._peg_._1801) and (1423782_._4_._peg_._1662 or 1423782_._4_._peg_._759) and 1423782_._4_._peg_._1032 and 1423782_._4_._peg_._1033 and 1423782_._4_._peg_._1061 and 1423782_._4_._peg_._1082 and 1423782_._4_._peg_._1086 and 1423782_._4_._peg_._1197 and 1423782_._4_._peg_._1198 and 1423782_._4_._peg_._1266 and 1423782_._4_._peg_._1267 and 1423782_._4_._peg_._1285 and 1423782_._4_._peg_._1430 and 1423782_._4_._peg_._1441 and 1423782_._4_._peg_._1449 and 1423782_._4_._peg_._1511 and 1423782_._4_._peg_._1581 and 1423782_._4_._peg_._1597 and 1423782_._4_._peg_._1632 and 1423782_._4_._peg_._1633 and 1423782_._4_._peg_._1634 and 1423782_._4_._peg_._1641 and 1423782_._4_._peg_._1642 and 1423782_._4_._peg_._1648 and 1423782_._4_._peg_._1650 and 1423782_._4_._peg_._1651 and 1423782_._4_._peg_._1652 and 1423782_._4_._peg_._1656 and 1423782_._4_._peg_._1657 and 1423782_._4_._peg_._1658 and 1423782_._4_._peg_._1659 and 1423782_._4_._peg_._1660 and 1423782_._4_._peg_._1661 and 1423782_._4_._peg_._1663 and 1423782_._4_._peg_._1664 and 1423782_._4_._peg_._1665 and 1423782_._4_._peg_._1666 and 1423782_._4_._peg_._1667 and 1423782_._4_._peg_._1668 and 1423782_._4_._peg_._1669 and 1423782_._4_._peg_._1670 and 1423782_._4_._peg_._1671 and 1423782_._4_._peg_._1672 and 1423782_._4_._peg_._1673 and 1423782_._4_._peg_._1674 and 1423782_._4_._peg_._1675 and 1423782_._4_._peg_._1676 and 1423782_._4_._peg_._1692 and 1423782_._4_._peg_._1896 and 1423782_._4_._peg_._1903 and 1423782_._4_._peg_._1905 and 1423782_._4_._peg_._1908 and 1423782_._4_._peg_._1930 and 1423782_._4_._peg_._1931 and 1423782_._4_._peg_._1942 and 1423782_._4_._peg_._214 and 1423782_._4_._peg_._232 and 1423782_._4_._peg_._253 and 1423782_._4_._peg_._280 and 1423782_._4_._peg_._305 and 1423782_._4_._peg_._310 and 1423782_._4_._peg_._333 and 1423782_._4_._peg_._334 and 1423782_._4_._peg_._425 and 1423782_._4_._peg_._432 and 1423782_._4_._peg_._437 and 1423782_._4_._peg_._765 and 1423782_._4_._peg_._770 and 1423782_._4_._peg_._781 and 1423782_._4_._peg_._788 and 1423782_._4_._peg_._806 and 1423782_._4_._peg_._808 and 1423782_._4_._peg_._829 and 1423782_._4_._peg_._846 | -
isohexadecanoyl-Diacylglycerol kinase | ATP + 1,2-Diisohexadecanoyl-sn-glycerol <=> ADP + 1,2-diisohexadecanoyl-sn-glycerol 3-phosphate | cytosol | 2.7.1.107 | 1423782_._4_._peg_._1201 | -
isohexadecanoyl-phosphatidate cytidylyltransferase | CTP + 1,2-diisohexadecanoyl-sn-glycerol 3-phosphate <=> PPi + H+ + CDP-1,2-diisohexadecanoylglycerol | cytosol | 2.7.7.41 | 1423782_._4_._peg_._1066 | -
Lysophospholipase L2 (2-acylglycerophosphoglycerol, n-C14:1) | H2O + 2-Acyl-sn-glycero-3-phosphoglycerol tetradec-7-enoyl => H+ + Glycerophosphoglycerol + tetradecenoate | cytosol | 3.1.1.5 | 1423782_._4_._peg_._451 | -
palmitoyl-lipoteichoic acid synthesis (n=24), unlinked, D-alanine substituted | 24 ATP + 24 D-Alanine + Palmitoyllipoteichoic acid (n=24), linked, unsubstituted => 24 PPi + 24 AMP + 48 H+ + Palmitoyllipoteichoic acid (n=24), linked, D-alanine substituted | cytosol | - | 1423782_._4_._peg_._509 or 1423782_._4_._peg_._653 | -
isohexadecanoyl-lipoteichoic acid synthesis (n=24), unlinked, D-alanine substituted | 24 ATP + 24 D-Alanine + Isohexadecanoyllipoteichoic acid (n=24), linked, unsubstituted => 24 PPi + 24 AMP + 48 H+ + Isohexadecanoyllipoteichoic acid (n=24), linked, D-alanine substituted | cytosol | - | 1423782_._4_._peg_._509 or 1423782_._4_._peg_._653 | -
Maltodextrin glucosidase (dextrin) | 5 H2O + Dextrin => 6 D-Glucose | cytosol | - | 1423782_._4_._peg_._1145 | -
anteisopentadecanoyl-lipoteichoic acid synthesis (n=24), linked, glucose substituted | 24 UDP-glucose + Anteisopentadecanoyllipoteichoic acid (n=24), linked, unsubstituted <=> 24 UDP + Anteisopentadecanoyllipoteichoic acid (n=24), linked, glucose substituted | cytosol | 2.4.1.52 | 1423782_._4_._peg_._1813 or 1423782_._4_._peg_._1814 or 1423782_._4_._peg_._755 or 1423782_._4_._peg_._756 | -
UDPglucosamine 4-epimerase | UDP-glucosamine <=> UDP-galactosamine | cytosol | 5.1.3.16 | 1423782_._4_._peg_._1398 | -
Arbutin 6-phosphate glucohydrolase | H2O + Arbutin-6P <=> D-glucose-6-phosphate + Quinol | cytosol | 3.2.1.86 | 1423782_._4_._peg_._1469 or 1423782_._4_._peg_._1470 or 1423782_._4_._peg_._1832 | -
6-phospho-beta-glucosidase | H2O + Salicin-6P => D-glucose-6-phosphate + Saligenin | cytosol | - | 1423782_._4_._peg_._1469 or 1423782_._4_._peg_._1470 or 1423782_._4_._peg_._1832 | -
citrate oxaloacetate-lyase (forming acetate from the pro-S carboxymethyl group of citrate) | Citrate <=> Acetate + Oxaloacetate | cytosol | 4.1.3.6 | 1423782_._4_._peg_._100 or 1423782_._4_._peg_._101 or 1423782_._4_._peg_._99 | -
ATP:erythritol 4-phosphotransferase | ATP + Phycite <=> ADP + D-Erythritol 4-phosphate | cytosol | 2.7.1.27 | 1423782_._4_._peg_._751 | -
3-Oxooctodecanoyl-ACP:malonyl-[acyl-carrier-protein] C-acyltransferase (decarboxylating) | hexadecanoyl-acp + Malonyl-acyl-carrierprotein- => CO2 + ACP + 3-Oxooctodecanoyl-ACP | cytosol | 2.3.1.0 | 1423782_._4_._peg_._1964 and 1423782_._4_._peg_._1968 | -
rxn04132 | H2O + 5-Hydroxyisourate => CO2 + H+ + (R)-Allantoin | cytosol | - | - | -
L-Lactate dehydrogenase (menaquinone) | L-Lactate + Menaquinone 8 => Pyruvate + Menaquinol 8 | cytosol | 1.1.2.3 | 1423782_._4_._peg_._1228 or 1423782_._4_._peg_._1559 or 1423782_._4_._peg_._1825 or 1423782_._4_._peg_._398 or 1423782_._4_._peg_._622 or 1423782_._4_._peg_._94 | -
ATP:viomycin O-phosphotransferase | ATP + Viomycin <=> ADP + H+ + O-Phosphoviomycin | cytosol | 2.7.1.103 | 1423782_._4_._peg_._1201 | -
anteisopentadecanoyl-Diacylglycerol kinase | ATP + 1,2-Dianteisopentadecanoyl-sn-glycerol <=> ADP + 1,2-dianteisopentadecanoyl-sn-glycerol 3-phosphate | cytosol | 2.7.1.107 | 1423782_._4_._peg_._1201 | -
anteisopentadecanoyl-phosphatidate cytidylyltransferase | CTP + 1,2-dianteisopentadecanoyl-sn-glycerol 3-phosphate <=> PPi + H+ + CDP-1,2-dianteisopentadecanoylglycerol | cytosol | 2.7.7.41 | 1423782_._4_._peg_._1066 | -
anteisopentadecanoyl-lipoteichoic acid synthesis (n=24), unlinked, D-alanine substituted | 24 ATP + 24 D-Alanine + Anteisopentadecanoyllipoteichoic acid (n=24), linked, unsubstituted => 24 PPi + 24 AMP + 47 H+ + Anteisopentadecanoyllipoteichoic acid (n=24), linked, D-alanine substituted | cytosol | - | 1423782_._4_._peg_._509 or 1423782_._4_._peg_._653 | -
Lysophospholipase L2 (2-acylglycerophosphoethanolamine, n-C14:1) | H2O + 2-Acyl-sn-glycero-3-phosphoethanolamine tetradec-7-enoyl => H+ + Glycerophosphoethanolamine + tetradecenoate | cytosol | 3.1.1.5 | 1423782_._4_._peg_._451 | -
ATP:protein-L-histidine N(pi)-phosphotransferase | ATP + Protein histidine <=> ADP + H+ + Protein N-pros-phosphohistidine | cytosol | 2.7.13.1 | 1423782_._4_._peg_._534 | -
isotetradecanoyl-lipoteichoic acid synthesis (n=24), linked, glucose substituted | 24 UDP-glucose + Isotetradecanoyllipoteichoic acid (n=24), linked, unsubstituted <=> 24 UDP + Isotetradecanoyllipoteichoic acid (n=24), linked, glucose substituted | cytosol | 2.4.1.52 | 1423782_._4_._peg_._1813 or 1423782_._4_._peg_._1814 or 1423782_._4_._peg_._755 or 1423782_._4_._peg_._756 | -
rxn06750 | CMP-N-acetylneuraminate + GM2 <=> CMP + H+ + GD2 | cytosol | 2.4.99.8 | 1423782_._4_._peg_._797 | -
4-methyl-trans-pent-2-enoyl-ACP:NAD+ oxidoreductase (A-specific) | NADH + H+ + 4-methyl-trans-pent-2-enoyl-ACP => NAD + 4-methyl-pentanoyl-ACP | cytosol | 1.3.1.0 | 1423782_._4_._peg_._1974 | -
4-methyl-pentanoyl-ACP:malonyl-[acyl-carrier-protein] C-acyltransferase (decarboxylating) | Malonyl-acyl-carrierprotein- + 4-methyl-pentanoyl-ACP => CO2 + ACP + 6-methyl-3-oxo-heptanoyl-ACP | cytosol | 2.3.1.0 | 1423782_._4_._peg_._1964 and 1423782_._4_._peg_._1968 | -
12-methyl-trans-tridec-2-enoyl-ACP:NAD+ oxidoreductase (A-specific) | NADH + H+ + 12-methyl-trans-tridec-2-enoyl-ACP => NAD + 12-methyl-tridecanoyl-ACP | cytosol | 1.3.1.0 | 1423782_._4_._peg_._1974 | -
12-methyl-tridecanoyl-ACP:malonyl-[acyl-carrier-protein] C-acyltransferase (decarboxylating) | Malonyl-acyl-carrierprotein- + 12-methyl-tridecanoyl-ACP => CO2 + ACP + 14-methyl-3-oxo-pentadecanoyl-ACP | cytosol | 2.3.1.0 | 1423782_._4_._peg_._1964 and 1423782_._4_._peg_._1968 | -
[Protein]-L-serine epimerase | Protein serine <=> [Protein]-D-serine | cytosol | 5.1.1.16 | 1423782_._4_._peg_._516 | -
CMP-N-acetylneuraminate:alpha-N-acetylneuraminyl-2,3-beta-D-galactoside alpha-2,8-N-acetylneuraminyltransferase | CMP-N-acetylneuraminate + alpha-N-Acetylneuraminyl-2,3-beta-D-galactosyl-R <=> CMP + H+ + alpha-N-Acetylneuraminyl-2,8-alpha-N-acetylneuraminyl-2,3-beta-D- galactosyl-R | cytosol | 2.4.99.8 | 1423782_._4_._peg_._797 | -
Lysophospholipase L1 (2-acylglycerophosphoethanolamine, n-C18:0) (periplasm) | H2O + H+ + L-2-Lysophosphatidylethanolamine => Glycerophosphoethanolamine + ocdca | cytosol | 3.1.1.5 | 1423782_._4_._peg_._451 | -
isohexadecanoyl-lipoteichoic acid synthesis (n=24), linked, glucose substituted | 24 UDP-glucose + Isohexadecanoyllipoteichoic acid (n=24), linked, unsubstituted <=> 24 UDP + Isohexadecanoyllipoteichoic acid (n=24), linked, glucose substituted | cytosol | 2.4.1.52 | 1423782_._4_._peg_._1813 or 1423782_._4_._peg_._1814 or 1423782_._4_._peg_._755 or 1423782_._4_._peg_._756 | -
Lysolecithin 2,3-acylmutase | 3-Lysolecithin <=> 2-Lysolecithin | cytosol | 5.4.1.1 | 1423782_._4_._peg_._1331 or 1423782_._4_._peg_._1370 | -
3-Hydroxy-2-methylpropanoate:NAD+ oxidoreductase | NAD + 3-Hydroxyisobutyrate <=> NADH + H+ + 3-Oxo-2-methylpropanoate | cytosol | 1.1.1.31 | 1423782_._4_._peg_._612 | -
Dihydrolipoamide:NAD+ oxidoreductase | NAD + Dihydrolipoamide <=> NADH + H+ + Lipoamide | cytosol | 1.8.1.4 | 1423782_._4_._peg_._1019 | -
Lysophospholipase L2 (2-acylglycerophosphotidate, n-C14:1) | H2O + 2-tetradec-7-enoyl-sn-glycerol 3-phosphate => 2 H+ + Glycerol-3-phosphate + tetradecenoate | cytosol | 3.1.1.5 | 1423782_._4_._peg_._451 | -
diacylglycerol kinase (n-C12:0) | ATP + 1,2-Diacyl-sn-glycerol didodecanoyl <=> ADP + 1,2-didodecanoyl-sn-glycerol 3-phosphate | cytosol | 2.7.1.107 | 1423782_._4_._peg_._1201 | -
CDP-diacylglycerol synthetase (n-C12:0) | CTP + 1,2-didodecanoyl-sn-glycerol 3-phosphate <=> PPi + H+ + CDP-1,2-didodecanoylglycerol | cytosol | 2.7.7.41 | 1423782_._4_._peg_._1066 | -
6-phospho-beta-D-glucosyl-(1->4)-D-glucose 6-phosphoglucohydrolase | H2O + cellobiose 6-phoshate => D-Glucose + D-glucose-6-phosphate | cytosol | 3.2.1.86 | (1423782_._4_._peg_._1469 or 1423782_._4_._peg_._1470 or 1423782_._4_._peg_._1832) or (1423782_._4_._peg_._1469 or 1423782_._4_._peg_._1470 or 1423782_._4_._peg_._1832) | -
8-methyl-trans-non-2-enoyl-ACP:NAD+ oxidoreductase (A-specific) | NADH + H+ + 8-methyl-trans-non-2-enoyl-ACP => NAD + 8-methyl-nonanoyl-ACP | cytosol | 1.3.1.0 | 1423782_._4_._peg_._1974 | -
8-methyl-nonanoyl-ACP:malonyl-[acyl-carrier-protein] C-acyltransferase (decarboxylating) | Malonyl-acyl-carrierprotein- + 8-methyl-nonanoyl-ACP => CO2 + ACP + 10-methyl-3-oxo-undecanoyl-ACP | cytosol | 2.3.1.0 | 1423782_._4_._peg_._1964 and 1423782_._4_._peg_._1968 | -
Undecaprenyl-diphospho-N-acetylmuramoyl-(N-acetylglucosamine)- | ATP + NH3 + Undecaprenyl-diphospho-N-acetylmuramoyl--N-acetylglucosamine-L-ala-D-glu-meso-2-6-diaminopimeloyl-D-ala-D-ala => ADP + Phosphate + H+ + Undecaprenyl-diphospho-N-acetylmuramoyl-(N-acetylglucosamine)-L-alanyl-D-glutaminyl-meso-2,6-diaminopimeloyl-D-alanyl-D-alanine | cytosol | 6.3.1.2 | 1423782_._4_._peg_._1284 | -
adenylate kinase (Inorganic triphosphate) | AMP + Triphosphate <=> ADP + PPi | cytosol | - | 1423782_._4_._peg_._1654 | -
rxn04133 | H2O + 5-Hydroxyisourate => CO2 + H+ + Allantoin | cytosol | - | - | -
Acetamide amidohydrolase | H2O + Acetamide => NH3 + Acetate | cytosol | 3.5.1.4 | 1423782_._4_._peg_._1393 or 1423782_._4_._peg_._956 | -
hydrogen peroxide reductase (thioredoxin) | H2O2 + trdrd => 2 H2O + trdox | cytosol | 1.11.1.- | Thioredoxin or Thioredoxin or Thioredoxin | -
trans-Octodec-2-enoyl-ACP:NAD+ oxidoreductase (A-specific) | NADH + H+ + trans-Octodec-2-enoyl-ACP => NAD + Octodecanoyl-ACP | cytosol | 1.3.1.0 | 1423782_._4_._peg_._1974 | -
isotetradecanoyl-Diacylglycerol kinase | ATP + 1,2-Diisotetradecanoyl-sn-glycerol <=> ADP + 1,2-diisotetradecanoyl-sn-glycerol 3-phosphate | cytosol | 2.7.1.107 | 1423782_._4_._peg_._1201 | -
isotetradecanoyl-phosphatidate cytidylyltransferase | CTP + 1,2-diisotetradecanoyl-sn-glycerol 3-phosphate <=> PPi + H+ + CDP-1,2-diisotetradecanoylglycerol | cytosol | 2.7.7.41 | 1423782_._4_._peg_._1066 | -
S-Alkyl-L-cysteine S-oxide alkyl-sulfenate-lyase | S-Alkyl-L-cysteine S-oxide <=> Dehydroalanine + Alkyl sulfenate | cytosol | 4.4.1.4 | 1423782_._4_._peg_._1836 | -
diacylglycerol kinase (n-C14:0) | ATP + 1,2-Diacyl-sn-glycerol ditetradecanoyl <=> ADP + 1,2-ditetradecanoyl-sn-glycerol 3-phosphate | cytosol | 2.7.1.107 | 1423782_._4_._peg_._1201 | -
CDP-diacylglycerol synthetase (n-C14:0) | CTP + 1,2-ditetradecanoyl-sn-glycerol 3-phosphate <=> PPi + H+ + CDP-1,2-ditetradecanoylglycerol | cytosol | 2.7.7.41 | 1423782_._4_._peg_._1066 | -
2-dehydropantoate formaldehyde-lyase (3-methyl-2-oxobutanoate-forming) | 2-Dehydropantoate <=> Formaldehyde + 3-Methyl-2-oxobutanoate | cytosol | 2.1.2.11, 4.1.2.12 | 1423782_._4_._peg_._420 | -
formaldehyde:NAD+ oxidoreductase (mycothiol-formylating) | NAD + Formaldehyde + Mycothiol <=> NADH + H+ + S-Formylmycothiol | cytosol | 1.2.1.-, 1.2.1.66 | 1423782_._4_._peg_._448 | -
diacylglycerol kinase (n-C16:1) | ATP + 1,2-Diacyl-sn-glycerol dihexadec-9-enoyl <=> ADP + 1,2-dihexadec-9-enoyl-sn-glycerol 3-phosphate | cytosol | 2.7.1.107 | 1423782_._4_._peg_._1201 | -
CDP-diacylglycerol synthetase (n-C16:1) | CTP + 1,2-dihexadec-9-enoyl-sn-glycerol 3-phosphate <=> PPi + H+ + CDP-1,2-dihexadec-9-enoylglycerol | cytosol | 2.7.7.41 | 1423782_._4_._peg_._1066 | -
TECA4S | H2O + 30 UDP-glucose + 30 UDP-N-acetyl-D-galactosamine => 30 UDP + 30 H+ + 30 UMP + tcam | cytosol | - | - | -
isoheptadecanoyl-UDP-glucosyltransferase (monoglucosyl) | UDP-glucose + 1,2-Diisoheptadecanoyl-sn-glycerol => UDP + Monoglucosyl-1,2 diisoheptadecanoylglycerol | cytosol | - | - | -
isoheptadecanoyl-UDP-glucosyltransferase (diglucosyl) | UDP-glucose + Monoglucosyl-1,2 diisoheptadecanoylglycerol => UDP + Diglucosyl-1,2 diisoheptadecanoylglycerol | cytosol | - | - | -
isoheptadecanoyl-lipoteichoic acid synthesis (n=24), linked, unsubstituted | 24 CDPglycerol + Diglucosyl-1,2 diisoheptadecanoylglycerol => 24 CMP + 24 H+ + Isoheptadecanoyllipoteichoic acid (n=24), linked, unsubstituted | cytosol | 2.7.8.12 | - | -
isoheptadecanoyl-lipoteichoic acid synthesis (n=24), linked, glucose substituted | 24 UDP-glucose + Isoheptadecanoyllipoteichoic acid (n=24), linked, unsubstituted <=> 24 UDP + Isoheptadecanoyllipoteichoic acid (n=24), linked, glucose substituted | cytosol | 2.4.1.52 | 1423782_._4_._peg_._1813 or 1423782_._4_._peg_._1814 or 1423782_._4_._peg_._755 or 1423782_._4_._peg_._756 | -
isoheptadecanoyl-lipoteichoic acid synthesis (n=24), unlinked, D-alanine substituted | 24 ATP + 24 D-Alanine + Isoheptadecanoyllipoteichoic acid (n=24), linked, unsubstituted => 24 PPi + 24 AMP + 48 H+ + Isoheptadecanoyllipoteichoic acid (n=24), linked, D-alanine substituted | cytosol | - | 1423782_._4_._peg_._509 or 1423782_._4_._peg_._653 | -
isoheptadecanoyl-lipoteichoic acid synthesis (n=24), linked, N-acetylglucosamine substituted | 24 UDP-N-acetylglucosamine + Isoheptadecanoyllipoteichoic acid (n=24), linked, unsubstituted => 24 UDP + Isoheptadecanoyllipoteichoic acid (n=24), linked, N-acetyl-D-glucosamine | cytosol | 2.7.8.- | - | -
anteisoheptadecanoyl-UDP-glucosyltransferase (monoglucosyl) | UDP-glucose + 1,2-Dianteisoheptadecanoyl-sn-glycerol => UDP + Monoglucosyl-1,2 dianteisoheptadecanoylglycerol | cytosol | - | - | -
anteisoheptadecanoyl-UDP-glucosyltransferase (diglucosyl) | UDP-glucose + Monoglucosyl-1,2 dianteisoheptadecanoylglycerol => UDP + Diglucosyl-1,2 dianteisoheptadecanoylglycerol | cytosol | - | - | -
anteisoheptadecanoyl-lipoteichoic acid synthesis (n=24), linked, unsubstituted | 24 CDPglycerol + Diglucosyl-1,2 dianteisoheptadecanoylglycerol => 24 CMP + 24 H+ + Anteisoheptadecanoyllipoteichoic acid (n=24), linked, unsubstituted | cytosol | 2.7.8.12 | - | -
anteisoheptadecanoyl-lipoteichoic acid synthesis (n=24), linked, glucose substituted | 24 UDP-glucose + Anteisoheptadecanoyllipoteichoic acid (n=24), linked, unsubstituted <=> 24 UDP + Anteisoheptadecanoyllipoteichoic acid (n=24), linked, glucose substituted | cytosol | 2.4.1.52 | 1423782_._4_._peg_._1813 or 1423782_._4_._peg_._1814 or 1423782_._4_._peg_._755 or 1423782_._4_._peg_._756 | -
anteisoheptadecanoyl-lipoteichoic acid synthesis (n=24), unlinked, D-alanine substituted | 24 ATP + 24 D-Alanine + Anteisoheptadecanoyllipoteichoic acid (n=24), linked, unsubstituted => 24 PPi + 24 AMP + 48 H+ + Anteisoheptadecanoyllipoteichoic acid (n=24), linked, D-alanine substituted | cytosol | - | 1423782_._4_._peg_._509 or 1423782_._4_._peg_._653 | -
anteisoheptadecanoyl-lipoteichoic acid synthesis (n=24), linked, N-acetylglucosamine substituted | 24 UDP-N-acetylglucosamine + Anteisoheptadecanoyllipoteichoic acid (n=24), linked, unsubstituted => 24 UDP + Anteisoheptadecanoyllipoteichoic acid (n=24), linked, N-acetyl-D-glucosamine | cytosol | 2.7.8.- | - | -
acyl-CoA dehydrogenase (isovaleryl-CoA) | NADH + H+ + Dimethylacryloyl-CoA => NAD + Isovaleryl-CoA | cytosol | 1.3.99.10 | - | -
2-octaprenylphenol hydroxylase | O2 + 2 2-Octaprenylphenol => 2 2-Octaprenyl-6-hydroxyphenol | cytosol | - | - | -
trans-hexaprenyltranstransferase | Isopentenyldiphosphate + all-trans-Hexaprenyl diphosphate => PPi + H+ + all-trans-Heptaprenyl diphosphate | cytosol | 2.5.1.-, 2.5.1.30 | - | -
rxn12008 | Isopentenyldiphosphate + all-trans-Heptaprenyl diphosphate => PPi + H+ + Farnesylfarnesylgeraniol | cytosol | 2.5.1.- | - | -
2-octaprenyl-6-methoxyphenol hydroxylase | O2 + 2-Octaprenyl-6-methoxyphenol => H2O + 2-Octaprenyl-6-methoxy-1,4-benzoquinone | cytosol | - | - | -
(S)-2-methylbutanoyl-CoA:oxygen 2,3-oxidoreductase | 2 H2O + 2 Tiglyl-CoA => O2 + 2 2-Methylbutyryl-CoA | cytosol | 1.3.99.2 | - | -
stearoyl-UDP-glucosyltransferase (monoglucosyl) | UDP-glucose + 1,2-Diacyl-sn-glycerol dioctadecanoyl => UDP + Monoglucosyl-1,2 distearoylglycerol | cytosol | - | - | -
stearoyl-UDP-glucosyltransferase (diglucosyl) | UDP-glucose + Monoglucosyl-1,2 distearoylglycerol => UDP + Diglucosyl-1,2 distearoylglycerol | cytosol | - | - | -
stearoyl-lipoteichoic acid synthesis (n=24), linked, unsubstituted | 24 CDPglycerol + Diglucosyl-1,2 distearoylglycerol => 24 CMP + 24 H+ + Stearoyllipoteichoic acid (n=24), linked, unsubstituted | cytosol | 2.7.8.12 | - | -
stearoyl-lipoteichoic acid synthesis (n=24), linked, glucose substituted | 24 UDP-glucose + Stearoyllipoteichoic acid (n=24), linked, unsubstituted <=> 24 UDP + Stearoyllipoteichoic acid (n=24), linked, glucose substituted | cytosol | 2.4.1.52 | 1423782_._4_._peg_._1813 or 1423782_._4_._peg_._1814 or 1423782_._4_._peg_._755 or 1423782_._4_._peg_._756 | -
stearoyl-lipoteichoic acid synthesis (n=24), unlinked, D-alanine substituted | 24 ATP + 24 D-Alanine + Stearoyllipoteichoic acid (n=24), linked, unsubstituted => 24 PPi + 24 AMP + 48 H+ + Stearoyllipoteichoic acid (n=24), linked, D-alanine substituted | cytosol | - | 1423782_._4_._peg_._509 or 1423782_._4_._peg_._653 | -
stearoyl-lipoteichoic acid synthesis (n=24), linked, N-acetylglucosamine substituted | 24 UDP-N-acetylglucosamine + Stearoyllipoteichoic acid (n=24), linked, unsubstituted => 24 UDP + Stearoyllipoteichoic acid (n=24), linked, N-acetyl-D-glucosamine | cytosol | 2.7.8.- | - | -
CDP-glycerol:poly(glycerophosphate) glycerophosphotransferase | 45 CDPglycerol + N-Acetyl-beta-D-mannosaminyl-1,4-N-acetyl-D- glucosaminyldiphosphoundecaprenol => 45 CMP + 45 H+ + Prenol-45n teichoic acid | cytosol | 2.7.8.12 | - | -
Poly(glycerol-phosphate) alpha-glucosyltransferase | 45 UDP-glucose + Prenol-45n teichoic acid <=> 45 UDP + Prenol-45n teichoic acid-glucose substituted | cytosol | 2.4.1.52 | 1423782_._4_._peg_._1813 or 1423782_._4_._peg_._1814 or 1423782_._4_._peg_._755 or 1423782_._4_._peg_._756 | -
D-alanine-poly(phosphoribitol) ligase | 45 ATP + 45 D-Alanine + Prenol-45n teichoic acid => 45 PPi + 45 AMP + 90 H+ + Prenol-45n teichoic acid-alanine substituted | cytosol | 6.1.1.13 | (1423782_._4_._peg_._1008 or 1423782_._4_._peg_._512) and (1423782_._4_._peg_._509 or 1423782_._4_._peg_._653) and (1423782_._4_._peg_._511 or 1423782_._4_._peg_._651) | -
Methyltransferase | S-Adenosyl-homocysteine + H+ + 5-Methyltetrahydropteroyltri-L-glutamate <=> S-Adenosyl-L-methionine + Tetrahydropteroyltri-L-glutamate | cytosol | 2.1.1.- | 1423782_._4_._peg_._999 | -
S-Adenosyl-L-methionine:unsaturated-phospholipid methyltransferase (methenylating) | S-Adenosyl-L-methionine + Phospholipid olefinic fatty acid <=> S-Adenosyl-homocysteine + H+ + Phospholipid methylene fatty acid | cytosol | 2.1.1.16 | 1423782_._4_._peg_._1236 | -
S-adenosylmethione:2-demthylmenaquinone methyltransferase (menaquinone 7) | S-Adenosyl-homocysteine + H+ + Menaquinone 7 => S-Adenosyl-L-methionine + 2dmmq7 | cytosol | - | - | -
1,4-dihydroxy-2-naphthoate octaprenyltransferase | NADH + CO2 + PPi + H+ + 2dmmq7 => NAD + 1-4-Dihydroxy-2-naphthoate + all-trans-Heptaprenyl diphosphate | cytosol | - | - | -
biotin-carboxyl-carrier-protein:carbon-dioxide ligase (ADP-forming) | ATP + H2CO3 + Holo-[carboxylase] <=> ADP + Phosphate + H+ + Carboxybiotin-carboxyl-carrier protein | cytosol | 6.3.4.14 | 1423782_._4_._peg_._1969 and 1423782_._4_._peg_._1971 | -
Acetyl-CoA:carbon-dioxide ligase (ADP-forming) | Acetyl-CoA + Carboxybiotin-carboxyl-carrier protein => Malonyl-CoA + Holo-[carboxylase] | cytosol | 6.4.1.2 | 1423782_._4_._peg_._1972 and 1423782_._4_._peg_._1973 | -
Cystathionine L-homocysteine-lyase (deaminating) | H2O + Cystathionine => NH3 + Pyruvate + Homocysteine | cytosol | 4.4.1.8 | 1423782_._4_._peg_._1836 | -
L-Serine hydro-lyase (adding homocysteine) | L-Serine + Homocysteine => H2O + Cystathionine | cytosol | 4.2.1.22 | - | -